Pyrimidine catabolism in Variovorax paradoxus NBRC 15149
Subsystem of AGORA2 Variovorax paradoxus NBRC 15149, a genome-scale metabolic model of Variovorax paradoxus NBRC 15149, version 2.01. It holds 13 reactions and 13 genes.

reaction | equation | compartment | EC | gene rule | PMID
CSND: Cytosine Deaminase | cytosine + H2O + H+ → Ammonium + uracil | cytosol | 3.5.4.1 | VPA02S_RS30700 or VPA02S_RS13060 or VPA02S_RS29805 or VPA02S_RS08415 | -
DHPM1: Dihydropyrimidinase (5, 6-Dihydrouracil) | 5,6-dihydrouracil + H2O → N-carbamoyl-beta-alaninate + H+ | cytosol | 3.5.2.2 | VPA02S_RS21900 or VPA02S_RS17360 | -
UPPN: B-Ureidopropionase | N-carbamoyl-beta-alaninate + H2O + 2 H+ → beta-alanine + CO2 + Ammonium | cytosol | 3.5.1.6 | VPA02S_RS04915 | -
DHPM2: Dihydropyrimidinase (Dihydrothymine) | 5,6-dihydrothymine + H2O → 3-Ureidoisobutyrate + H+ | cytosol | 3.5.2.2 | VPA02S_RS17360 or VPA02S_RS21900 | -
BUP2: Beta-Ureidopropionase (D-3-Amino-Isobutanoate Forming) | 3-Ureidoisobutyrate + H2O + 2 H+ → D-3-Amino-isobutanoate + CO2 + Ammonium | cytosol | - | VPA02S_RS04915 | -
DUTPDP: DUTP Diphosphatase | dUTP + H2O → dUMP + H+ + Diphosphate | cytosol | 3.6.1.-, 3.6.1.23, 3.6.1.9 | VPA02S_RS26065 | -
NTD1: 5-Nucleotidase (dUMP) | dUMP + H2O → Deoxyuridine + phosphate | cytosol | 3.1.3.5, 3.1.3.89 | (VPA02S_RS25855 or VPA02S_RS07520) or VPA02S_RS03500 | -
MCSNAH1r: 5-Methylcytosine aminohydrolase | 5-Methylcytosine + H2O + H+ → Ammonium + Thymine | cytosol | 3.5.4.1 | VPA02S_RS13060 or VPA02S_RS29805 or VPA02S_RS30700 or VPA02S_RS08415 | -
TMDPP: Thymidine Phosphorylase | phosphate + Thymidine ⇌ 2-Deoxy-D-ribose 1-phosphate + Thymine | cytosol | 2.4.2.2, 2.4.2.4 | VPA02S_RS17040 or VPA02S_RS13180 | -
NTD2: 5-Nucleotidase (UMP) | H2O + UMP → phosphate + Uridine | cytosol | 3.1.3.5 | VPA02S_RS07520 or VPA02S_RS25855 | -
NTD3: 5-Nucleotidase (dCMP) | dCMP + H2O → Deoxycytidine + phosphate | cytosol | 3.1.3.5, 3.1.3.89 | VPA02S_RS07520 or VPA02S_RS25855 | -
NTD4: 5-Nucleotidase (CMP) | CMP + H2O → Cytidine + phosphate | cytosol | 3.1.3.5, 3.1.3.91 | VPA02S_RS07520 or VPA02S_RS25855 | -
NTD5: 5-Nucleotidase (dTMP) | dTMP + H2O → phosphate + Thymidine | cytosol | 3.1.3.35, 3.1.3.5, 3.1.3.89 | VPA02S_RS25855 or VPA02S_RS07520 | -